CS_bin_14_pep (JianfengLiu1/Biohydrogen_GEMs_iMeta): Aromatic Compounds Degradation, Nicotinic acid pathway
Organism: an organism or community that the file does not name
6 reactions and 1 gene.
The model file names no subsystems; reactions are grouped by the subsystem or pathway that their identifiers have in BiGG, VMH, KEGG or MetaCyc, so a group may be only a fragment of its pathway.

1. Nicotinic acid 6 Hydroxylase
   Nicotinate + 0.5 O2 → 6-Hydroxynicotinate  (cytosol)
   Genes: CS_bin_14_GM000890

2. 6 hydroxynicotinic acid monooxygenase, EC 1.14.13.114
   6-Hydroxynicotinate + 2 H+ + NADH + O2 → CO2 + 2,5-Dihydroxypyridine + H2O + NAD+  (cytosol)

3. 2 5 dihydroxypyridine dioxygenase, EC 1.13.11.9
   2,5-Dihydroxypyridine + O2 → H+ + N-Formyl maleamic acid  (cytosol)

4. N Formyl maleate deformylase, EC 3.5.1.106
   H2O + N-Formyl maleamic acid → Formate + H+ + Maleamate  (cytosol)

5. Pyrazinamidase, EC 3.5.1.107
   H2O + Maleamate → Maleate + Ammonium  (cytosol)

6. Maleate cis trans isomerase, EC 5.2.1.1
   Maleate ⇌ Fumarate  (cytosol)